One subsystem of Path2Models BMID000000140702, a genome-scale metabolic model of Lactobacillus crispatus (strain ST1): 1 reaction and 1 gene.
The model assigns no subsystems; reactions are grouped by the KEGG pathway of their KEGG reaction, so a group may be only a fragment of its pathway. Arrows are two-way because the pipeline did not curate directions.

reaction | equation | compartment | EC | gene rule | PMID
Penicillin hydrolase | H2O + penicillin <-> penicilloic acid | intracellular | 3.5.2.6 | LCRIS_01666 | -

Subsystem: Penicillin and cephalosporin biosynthesis